Anaeromyxobacter dehalogenans 2CP-C SEED model (ModelSEED/ProjectNotebooks): genome-scale metabolic model of Anaeromyxobacter dehalogenans
File Anaeromyxobacter dehalogenans 2CP-C.xml in the GitHub repository ModelSEED/ProjectNotebooks.

The model has 1304 reactions, 1161 metabolites and 880 genes. Metabolites by compartment: cytosol 996, extracellular 165.

Subsystems (reactions, genes):
- Reactions with no subsystem: 696, 469
- Exchange and demand reactions: 83, 0
- Fatty Acid Biosynthesis FASII: 40, 16
- Purine conversions: 27, 20
- pyrimidine conversions: 26, 15
- Methionine Biosynthesis: 21, 22
- Folate Biosynthesis: 17, 10
- TCA Cycle: 15, 29
- Branched-Chain Amino Acid Biosynthesis: 14, 11
- Heme and Siroheme Biosynthesis: 13, 11
- De Novo Purine Biosynthesis: 12, 13
- KDO2-Lipid A biosynthesis: 12, 13
- NAD and NADP cofactor biosynthesis global: 12, 12
- Coenzyme A Biosynthesis: 10, 10
- Arginine Biosynthesis: 9, 10
- Mevalonate Branch of Isoprenoid Biosynthesis: 9, 6
- Tryptophan synthesis: 9, 8
- Isoleucine degradation: 8, 17
- Riboflavin, FMN and FAD metabolism: 8, 7
- Leucine Degradation and HMG-CoA Metabolism: 8, 12
- n-Phenylalkanoic acid degradation: 8, 11
- Glutamine, Glutamate, Aspartate and Asparagine Biosynthesis: 8, 8
- Lysine Biosynthesis DAP Pathway: 8, 8
- Common Pathway For Synthesis of Aromatic Compounds (DAHP synthase to chorismate): 7, 9
- Histidine Biosynthesis: 7, 8
- Valine degradation: 7, 9
- Pyridoxin (Vitamin B6) Biosynthesis: 6, 5
- Glycerol and Glycerol-3-phosphate Uptake and Utilization: 6, 7
- Deoxyribose and Deoxynucleoside Catabolism: 6, 4
- Formaldehyde assimilation: Ribulose monophosphate pathway: 6, 5
- Thiamin biosynthesis: 6, 7
- Acetyl-CoA fermentation to Butyrate: 5, 5
- Pentose phosphate pathway: 5, 4
- Glycolysis and Gluconeogenesis: 5, 5
- Pterin biosynthesis: 5, 2
- Proline Synthesis: 5, 5
- Pyruvate metabolism I: anaplerotic reactions, PEP: 5, 5
- Ubiquinone Biosynthesis: 5, 6
- Sialic Acid Metabolism: 4, 6
- dTDP-rhamnose synthesis: 4, 6
- Pyruvate metabolism II: acetyl-CoA, acetogenesis from pyruvate: 4, 6
- Inositol catabolism: 4, 3
- Glycolate, glyoxylate interconversions: 4, 3
- Histidine Degradation: 4, 4
- Sucrose Metabolism: 4, 3
- Biotin biosynthesis: 4, 4
- Threonine and Homoserine Biosynthesis: 4, 7
- MLST: 4, 3
- Threonine degradation: 3, 3
- Butanol Biosynthesis: 3, 8
- Trehalose Biosynthesis: 3, 4
- Polyamine Metabolism: 3, 3
- Isoprenoid Biosynthesis: 3, 2
- Serine Biosynthesis: 3, 5
- Methylglyoxal Metabolism: 3, 3
- Inorganic Sulfur Assimilation: 3, 3
- Propionyl-CoA to Succinyl-CoA Module: 3, 5
- Coenzyme B12 biosynthesis: 3, 1
- Fermentations: Mixed acid: 2, 6
- Lysine degradation: 2, 4
- Arginine and Ornithine Degradation: 2, 2
- Di-Inositol-Phosphate biosynthesis: 2, 3
- Methylcitrate cycle: 2, 3
- LOS core oligosaccharide biosynthesis: 2, 2
- Glycine cleavage system: 2, 3
- Phenylalanine and Tyrosine Branches from Chorismate: 2, 1
- Pyruvate Alanine Serine Interconversions: 2, 2
- Fermentations: Lactate: 2, 1
- Proline, 4-hydroxyproline uptake and utilization: 2, 2
- Glyoxylate bypass: 2, 3
- Menaquinone and Phylloquinone Biosynthesis: 2, 2
- Catechol branch of beta-ketoadipate pathway: 2, 3
- Alanine biosynthesis: 2, 4
- Methionine Salvage: 2, 2
- Carotenoids: 2, 2
- One-carbon metabolism by tetrahydropterines: 2, 2
- D-galactarate, D-glucarate and D-glycerate catabolism: 2, 2
- Glycerolipid and Glycerophospholipid Metabolism in Bacteria: 2, 5
- Serine-glyoxylate cycle: 2, 2
- CMP-N-acetylneuraminate Biosynthesis: 1, 4
- Chitin and N-acetylglucosamine utilization: 1, 1
- Methicillin resistance in Staphylococci: 1, 1
- D-Tagatose and Galactitol Utilization: 1, 1
- Aromatic amino acid degradation: 1, 1
- Mannose Metabolism: 1, 1
- Protein Acetylation and Deacetylation in Bacteria: 1, 3
- Biphenyl Degradation: 1, 1
- Hexitol degradation: 1, 1
- Calvin-Benson cycle: 1, 1
- Pyruvate:ferredoxin oxidoreductase: 1, 1
- Lipid A-Ara4N pathway ( Polymyxin resistance ): 1, 3
- Glu-tRNA(Gln) transamidation: 1, 1
- Lactose and Galactose Uptake and Utilization: 1, 1
- Chorismate Synthesis: 1, 2
- tRNA modification Archaea Henri: 1, 1
- Teichoic and lipoteichoic acids biosynthesis: 1, 1
- D-ribose utilization: 1, 1
- Nudix proteins (nucleoside triphosphate hydrolases): 1, 2
- Lysine biosynthesis AAA pathway 2: 1, 1
- Threonine anaerobic catabolism gene cluster: 1, 2
- N-linked Glycosylation in Bacteria: 1, 5
- Phenylalanine synthesis: 1, 1
- Siderophore enterobactin biosynthesis and ferric enterbactin transport: 1, 2
- Propanediol utilization: 1, 1
- Formate dehydrogenase: 1, 14
- tRNA processing: 1, 11
- Methanogenesis: 1, 1
- Entner-Doudoroff Pathway: 1, 1
- Terminal cytochrome C oxidases: 1, 10
- Protocatechuate branch of beta-ketoadipate pathway: 1, 1
- Glutathione synthesis: 1, 1
- Glyoxylate Synthesis: 1, 1

Biomass reaction Biomass: 40 H2O + 40 ATP + 3.68433e-06 NAD + 3.29153e-06 NADP + 3.19244e-06 CoA + 1.38581e-05 PPi + 3.11497e-06 FAD + 9.91473e-06 Pyridoxal phosphate + 6.11284e-06 S-Adenosyl-L-methionine + 7.0492e-06 AMP + 3.97235e-06 Heme + 4.43459e-05 Mn2+ + 5.53067e-06 GDP + 3.75235e-05 Zn2+ + 4.69043e-06 GTP + 7.97067e-06 GSH + 7.57461e-06 CMP + 2.54065e-05 Sulfate + 5.0813e-06 CTP + 5.76602e-06 TPP + 3.87147e-05 Cu2+ + 6.09756e-05 Ca2+ + 5.5057e-06 Tetrahydrofolate + 6.08236e-06 CDP + 6.96864e-05 Cl- + 2.71003e-05 Putrescine + 6.73764e-06 GMP + 4.13394e-05 Co2+ + 5.1784e-06 10-Formyltetrahydrofolate + 6.25391e-05 K+ + 6.48677e-06 Riboflavin + 0.000101626 Mg + 1.64799e-05 Spermidine + 5.33703e-06 5-Methyltetrahydrofolate + 2.68615e-06 Siroheme + 6.76407e-05 Bactoprenyl diphosphate + 4.3554e-05 Fe2+ + 4.3554e-05 fe3 + 0.025 DNA + 0.05 mRNA + 0.5 Protein + 6.832e-06 ACP + 1.49844e-05 core oligosaccharide lipid A + 1.11557e-05 phosphatidylethanolamine dioctadecanoyl + 1.0725e-05 Phosphatidylglycerol dioctadecanoyl + 3.35954e-06 Ubiquinone-8 + 3.15338e-05 Peptidoglycan polymer (n subunits) + 1.15902e-05 Diisoheptadecanoylphosphatidylethanolamine + 1.15902e-05 Dianteisoheptadecanoylphosphatidylethanolamine + 1.11259e-05 Diisoheptadecanoylphosphatidylglycerol + 1.11259e-05 Dianteisoheptadecanoylphosphatidylglycerol + 5.69995e-06 Stearoylcardiolipin (B. subtilis) + 5.92698e-06 Isoheptadecanoylcardiolipin (B. subtilis) + 5.92698e-06 Anteisoheptadecanoylcardiolipin (B. subtilis) => 40 ADP + 40 Phosphate + 40 H+ + Biomass + 6.832e-06 apo-ACP + 3.15338e-05 Peptidoglycan polymer (n-1 subunits)